One subsystem of Mus musculus (BaloniLab/iMiceBrain), a genome-scale metabolic model of Mus musculus: 35 reactions and 27 genes.

1. Adenosylmethionine decarboxylase, EC 4.1.1.50
   Proton + S-Adenosyl-L-Methionine => Carbon Dioxide + S-Adenosylmethioninamine  (cytoplasm)
   Genes: Amd1 or Amd2

2. Arginine decarboxylase, mitochondrial, EC 4.1.1.19
   Proton + L-Arginine => Carbon Dioxide + Agmatine  (mitochondrion)
   Genes: Azin2

3. D-arginine oxidase, perixosomal, EC 1.4.3.3
   Oxygen + Water + D-Arginine => Hydrogen Peroxide + Ammonium + 5-Guanidino-2-Oxopentanoic Acid  (peroxisome)
   Genes: Dao

4. D-ornithine oxidase, perixosomal, EC 1.4.3.3
   Oxygen + Water + D-Ornithine => Hydrogen Peroxide + Ammonium + 5-Amino-2-Oxopentanoic Acid  (peroxisome)
   Genes: Dao

5. L glutamate 5 semialdehyde dehydratase  reversible  mitochondrial
   L-Glutamate 5-Semialdehyde <=> Proton + Water + 1-Pyrroline-5-Carboxylate  (mitochondrion)

6. Pyrroline-5-carboxylate reductase, mitochondria, EC 1.5.1.2
   2 Proton + Nicotinamide Adenine Dinucleotide Phosphate - Reduced + 1-Pyrroline-5-Carboxylate => Nicotinamide Adenine Dinucleotide Phosphate + L-Proline  (mitochondrion)
   Genes: Pycr1

7. Proline dehydrogenase (m), EC 1.5.-.-, 1.5.99.8
   Flavin Adenine Dinucleotide Oxidized + L-Proline => Proton + Flavin Adenine Dinucleotide Reduced + 1-Pyrroline-5-Carboxylate  (mitochondrion)
   Genes: Prodh

8. Pyrroline-5-carboxylate reductase (m), EC 1.5.1.2, 1.5.99.8
   2 Proton + Nicotinamide Adenine Dinucleotide - Reduced + 1-Pyrroline-5-Carboxylate => Nicotinamide Adenine Dinucleotide + L-Proline  (mitochondrion)
   Genes: Pycr1

9. L-Proline, 2-Oxoglutarate:Oxygen Oxidoreductase (4-Hydroxylating)
   Oxygen + 2-Oxoglutarate + L-Proline => Carbon Dioxide + Succinate + Trans-4-Hydroxy-L-Proline  (mitochondrion)
   Genes: P4ha2 or P4ha1 or P4ha3

10. L hydroxyproline dehydrogenase  NAD   mitochondrial, EC 1.5.1.12, 1.5.1.2
   Nicotinamide Adenine Dinucleotide + Trans-4-Hydroxy-L-Proline <=> 2 Proton + Nicotinamide Adenine Dinucleotide - Reduced + L-1-Pyrroline-3-Hydroxy-5-Carboxylate  (mitochondrion)
   Genes: Pycr2 or Pycr1

11. L 1 pyrroline 3 hydroxy 5 carboxylate dehydrogenase, EC 1.2.1.88, 1.5.1.12
   2 Water + Nicotinamide Adenine Dinucleotide + L-1-Pyrroline-3-Hydroxy-5-Carboxylate => Proton + Nicotinamide Adenine Dinucleotide - Reduced + Erythro-4-Hydroxy-L-Glutamate  (mitochondrion)
   Genes: Aldh4a1

12. L-erythro-4-Hydroxyglutamate:2-oxoglutarate aminotransferase 2, mitochondrial
   Erythro-4-Hydroxy-L-Glutamate + Oxaloacetate => L-Aspartate + 4-Hydroxy-2-Oxoglutarate  (mitochondrion)
   Genes: Got2

13. 2-dehydro-3-deoxy-phosphogluconate aldolase, mitochondrial, EC 4.1.3.16, 4.1.3.42
   4-Hydroxy-2-Oxoglutarate <=> Pyruvate + Glyoxylate  (mitochondrion)

14. L erythro 4 Hydroxyglutamate2 oxoglutarate aminotransferase  mitochondrial, EC 2.6.1.23
   2-Oxoglutarate + Erythro-4-Hydroxy-L-Glutamate => L-Glutamate + 4-Hydroxy-2-Oxoglutarate  (mitochondrion)
   Genes: Got2

15. L-1-Pyrroline-3-hydroxy-5-carboxylate:NADP+ oxidoreductase Arginine and proline metabolism EC:1.5.1.12, EC 1.2.1.88
   2 Water + Nicotinamide Adenine Dinucleotide Phosphate + L-1-Pyrroline-3-Hydroxy-5-Carboxylate <=> Proton + Nicotinamide Adenine Dinucleotide Phosphate - Reduced + Erythro-4-Hydroxy-L-Glutamate  (mitochondrion)
   Genes: Aldh4a1

16. L 1 Pyrroline 3 hydroxy 5 carboxylate spontaneous conversion to L 4 Hydroxyglutamate semialdehyde  mitochondrial
   Proton + Water + L-1-Pyrroline-3-Hydroxy-5-Carboxylate <=> L-4-Hydroxyglutamic Semialdehyde  (mitochondrion)

17. L 4 hydroxyglutamate semialdehyde dehydrogenase  mitochondrial, EC 1.2.1.88
   Water + Nicotinamide Adenine Dinucleotide + L-4-Hydroxyglutamic Semialdehyde => 2 Proton + Nicotinamide Adenine Dinucleotide - Reduced + Erythro-4-Hydroxy-L-Glutamate  (mitochondrion)
   Genes: Aldh4a1

18. L hydroxyproline dehydrogenase  NADP   mitochondrial, EC 1.5.1.12, 1.5.1.2
   Nicotinamide Adenine Dinucleotide Phosphate + Trans-4-Hydroxy-L-Proline => 2 Proton + Nicotinamide Adenine Dinucleotide Phosphate - Reduced + L-1-Pyrroline-3-Hydroxy-5-Carboxylate  (mitochondrion)
   Genes: Pycr2 or Pycr1

19. HMR 4783
   Proton + Oxygen + Trans-4-Hydroxy-L-Proline => 2 Water + L-1-Pyrroline-3-Hydroxy-5-Carboxylate  (mitochondrion)

20. 5  methylthioadenosine phosphorylase, EC 2.4.2.28
   Orthophosphate + 5-Methylthioadenosine => Adenine + 5-Methylthio-5-Deoxy-D-Ribose 1-Phosphate  (cytoplasm)
   Genes: Mtap

21. 5-methylthioribose-1-phosphate isomerase, EC 5.3.1.23
   5-Methylthio-5-Deoxy-D-Ribose 1-Phosphate <=> 5-Methylthio-5-Deoxy-D-Ribulose 1-Phosphate  (cytoplasm)

22. 5-Methylthio-5-deoxy-D-ribulose 1-phosphate dehydratase, EC 4.2.1.109
   5-Methylthio-5-Deoxy-D-Ribulose 1-Phosphate => Water + 2,3-Diketo-5-Methylthio-1-Phosphopentane  (cytoplasm)

23. L-Arginine,NADPH:oxygen oxidoreductase (N-(omega)-hydroxyarginine-forming), EC 1.14.13.39
   Oxygen + Proton + Nicotinamide Adenine Dinucleotide Phosphate - Reduced + L-Arginine => Water + Nicotinamide Adenine Dinucleotide Phosphate + N-(Omega)-Hydroxyarginine  (cytoplasm)
   Genes: Nos3 or Nos1 or Nos2

24. Nitric Oxide Synthase (No Forming)
   Oxygen + Nicotinamide Adenine Dinucleotide Phosphate - Reduced + N-(Omega)-Hydroxyarginine => Water + Proton + Nicotinamide Adenine Dinucleotide Phosphate + L-Citrulline + Nitric Oxide  (cytoplasm)
   Genes: Nos3 or Nos1 or Nos2

25. Nitric Oxide Synthase (NO forming), EC 1.14.13.39
   2 Oxygen + Nicotinamide Adenine Dinucleotide Phosphate - Reduced + 2 N-(Omega)-Hydroxyarginine => 2 Water + Proton + Nicotinamide Adenine Dinucleotide Phosphate + 2 L-Citrulline + 2 Nitric Oxide  (cytoplasm)
   Genes: Nos2 or Nos1 or Nos3

26. Putrescine acetyltransferase, EC 2.3.1.57
   Acetyl Coenzyme A + Putrescine => Proton + Coenzyme A + N-Acetylputrescine  (cytoplasm)
   Genes: Sat1 or Sat2

27. N acetylputrescine oxygen oxireductase  deaminating, EC 1.4.3.4
   Water + Oxygen + N-Acetylputrescine => Hydrogen Peroxide + Ammonium + 4-Acetamidobutanal  (cytoplasm)
   Genes: Maoa or Maob

28. N4 AcetylaminobutanalNAD oxidoreductase, EC 1.2.1.3
   Water + Nicotinamide Adenine Dinucleotide + 4-Acetamidobutanal => 2 Proton + Nicotinamide Adenine Dinucleotide - Reduced + 4-Acetamidobutanoate  (cytoplasm)
   Genes: Aldh1a2 or Aldh7a1 or Aldh1a1 or Aldh3a2 or Aldh9a1

29. L-Arginine, NADPH:Oxygen Oxidoreductase (Nitric-Oxide-Forming)
   2 Oxygen + 2 Nicotinamide Adenine Dinucleotide Phosphate - Reduced + L-Arginine => 2 Water + 2 Nicotinamide Adenine Dinucleotide Phosphate + L-Citrulline + Nitric Oxide  (cytoplasm)
   Genes: Nos2 or Nos1 or Nos3

30. Pyrroline-5-carboxylate reductase, EC 1.5.1.2
   2 Proton + Nicotinamide Adenine Dinucleotide Phosphate - Reduced + 1-Pyrroline-5-Carboxylate => Nicotinamide Adenine Dinucleotide Phosphate + L-Proline  (cytoplasm)
   Genes: Pycr2 or Pycr3 or Pycr1

31. Prolyl 4-hydroxylase, EC 1.14.11.2
   Oxygen + 2-Oxoglutarate + L-Proline => Carbon Dioxide + Succinate + Trans-4-Hydroxy-L-Proline  (cytoplasm)
   Genes: P4ha2 or P4ha1 or P4ha3

32. Trans-4-Hydroxy-L-proline:NAD+ 5-oxidoreductase Arginine and proline metabolism EC:1.5.1.2, EC 1.5.1.12
   Nicotinamide Adenine Dinucleotide + Trans-4-Hydroxy-L-Proline <=> 2 Proton + Nicotinamide Adenine Dinucleotide - Reduced + L-1-Pyrroline-3-Hydroxy-5-Carboxylate  (cytoplasm)
   Genes: Pycr2 or Pycr1

33. L hydroxyproline reductase  NADP, EC 1.5.1.12, 1.5.1.2
   2 Proton + Nicotinamide Adenine Dinucleotide Phosphate - Reduced + L-1-Pyrroline-3-Hydroxy-5-Carboxylate <=> Nicotinamide Adenine Dinucleotide Phosphate + Trans-4-Hydroxy-L-Proline  (cytoplasm)
   Genes: Pycr2 or Pycr1

34. Arginine deiminase, EC 3.5.3.6
   Water + L-Arginine => Ammonium + L-Citrulline  (cytoplasm)

35. L-Ornithine Carboxy-Lyase (Putrescine-Forming)
   Proton + Ornithine => Putrescine + Carbon Dioxide  (extracellular)
   Genes: Odc1

Genes: Aldh4a1, Amd1, Amd2, Maoa, Maob, Azin2, Dao, Got2, Mtap, Aldh1a2, Aldh7a1, Aldh1a1, Aldh3a2, Aldh9a1, Nos3, Nos1, Nos2, Pycr1, Prodh, Sat1, Sat2, Pycr2, Pycr3, Odc1, P4ha2, P4ha1, P4ha3

Subsystem: Arginine and proline metabolism